Lachnobacterium_bovis_C6A12_[LacbovC6A12_FD]-draft (thh32/MiMiC2): icosapentaenoate biosynthesis II (6-desaturase, mammals)
Organism: Lachnobacterium bovis C6A12
33 reactions.

1. Butanoate:CoA ligase (AMP-forming) (rxn00873_c0), EC 6.2.1.3
   ATP + CoA + Butyrate -> PPi + H+ + AMP + Butyryl-CoA  (cytosol)
   KEGG R01176; MetaNetX MNXR106852

2. Palmitate:CoA ligase (AMP-forming) (rxn00947_c0), EC 6.2.1.3
   ATP + CoA + Palmitate -> PPi + H+ + AMP + Palmitoyl-CoA  (cytosol)
   KEGG R01280; MetaNetX MNXR99153

3. FACOAL140(ISO) (rxn05247_c0), EC 6.2.1.3
   ATP + CoA + fa1 -> PPi + AMP + fa1coa  (cytosol)

4. FACOAL150(anteiso) (rxn05248_c0), EC 6.2.1.3
   ATP + CoA + fa4 -> PPi + AMP + fa4coa  (cytosol)

5. FACOAL150(ISO) (rxn05249_c0), EC 6.2.1.3
   ATP + CoA + fa3 -> PPi + AMP + fa3coa  (cytosol)

6. FACOAL160(ISO) (rxn05250_c0), EC 6.2.1.3
   ATP + CoA + fa6 -> PPi + AMP + fa6coa  (cytosol)

7. FACOAL170(anteiso) (rxn05251_c0), EC 6.2.1.3
   ATP + CoA + fa12 -> PPi + AMP + fa12coa  (cytosol)

8. FACOAL170(ISO) (rxn05252_c0), EC 6.2.1.3
   ATP + CoA + fa11 -> PPi + AMP + fa11coa  (cytosol)

9. acyl-coenzyme A ligase (rxn05736_c0), EC 6.2.1.3
   ATP + CoA + Myristic acid -> PPi + H+ + AMP + Myristoyl-CoA  (cytosol)

10. fatty-acid-CoA ligase (decanoate transport via vectoral Co-A coupling) (rxn08448_c0), EC 6.2.1.3
   ATP [cytosol] + CoA [cytosol] + H+ [extracellular space] + Decanoate [extracellular space] -> PPi [cytosol] + 2 H+ [cytosol] + AMP [cytosol] + Decanoyl-CoA [cytosol]

11. fatty-acid-CoA ligase (dodecanoate transport via vectoral Co-A coupling) (rxn08449_c0), EC 6.2.1.3
   ATP [cytosol] + CoA [cytosol] + H+ [extracellular space] + ddca [extracellular space] -> PPi [cytosol] + 2 H+ [cytosol] + AMP [cytosol] + Lauroyl-CoA [cytosol]

12. fatty-acid-CoA ligase (tetradecanoate transport via vectoral Co-A coupling) (rxn08450_c0), EC 6.2.1.3
   ATP [cytosol] + CoA [cytosol] + H+ [extracellular space] + Myristic acid [extracellular space] -> PPi [cytosol] + 2 H+ [cytosol] + AMP [cytosol] + Myristoyl-CoA [cytosol]

13. fatty-acid-CoA ligase (tetradecenoate transport via vectoral Co-A coupling) (rxn08451_c0), EC 6.2.1.3
   ATP [cytosol] + CoA [cytosol] + H+ [extracellular space] + tetradecenoate [extracellular space] -> PPi [cytosol] + H+ [cytosol] + AMP [cytosol] + Tetradecenoyl-CoA [cytosol]

14. fatty-acid-CoA ligase (hexadecanoate transport via vectoral Co-A coupling) (rxn08452_c0), EC 6.2.1.3
   ATP [cytosol] + CoA [cytosol] + H+ [extracellular space] + Palmitate [extracellular space] -> PPi [cytosol] + 2 H+ [cytosol] + AMP [cytosol] + Palmitoyl-CoA [cytosol]

15. fatty-acid-CoA ligase (hexadecenoate transport via vectoral Co-A coupling) (rxn08453_c0), EC 6.2.1.3
   ATP [cytosol] + CoA [cytosol] + H+ [extracellular space] + hexadecenoate [extracellular space] -> PPi [cytosol] + H+ [cytosol] + AMP [cytosol] + Hexadecenoyl-CoA [cytosol]

16. fatty-acid-CoA ligase (octadecanoate transport via vectoral Co-A coupling) (rxn08454_c0), EC 6.2.1.3
   ATP [cytosol] + CoA [cytosol] + H+ [extracellular space] + ocdca [extracellular space] -> PPi [cytosol] + 2 H+ [cytosol] + AMP [cytosol] + strcoa [cytosol]

17. fatty-acid-CoA ligase (octadecenoate transport via vectoral Co-A coupling) (rxn08455_c0), EC 6.2.1.3
   ATP [cytosol] + CoA [cytosol] + H+ [extracellular space] + octadecenoate [extracellular space] -> PPi [cytosol] + H+ [cytosol] + AMP [cytosol] + Octadecenoyl-CoA [cytosol]

18. fatty-acid-CoA ligase (hexanoate transport via vectoral Co-A coupling) (rxn08456_c0), EC 6.2.1.3
   ATP [cytosol] + CoA [cytosol] + H+ [extracellular space] + Hexanoate [extracellular space] -> PPi [cytosol] + 2 H+ [cytosol] + AMP [cytosol] + Hexanoyl-CoA [cytosol]

19. fatty-acid-CoA ligase (octanoate transport via vectoral Co-A coupling) (rxn08457_c0), EC 6.2.1.3
   ATP [cytosol] + CoA [cytosol] + H+ [extracellular space] + octanoate [extracellular space] -> PPi [cytosol] + 2 H+ [cytosol] + AMP [cytosol] + Octanoyl-CoA [cytosol]

20. octanoyl-CoA ligase (rxn09444_c0), EC 6.2.1.3
   ATP + CoA + octanoate -> PPi + H+ + AMP + Octanoyl-CoA  (cytosol)
   MetaNetX MNXR99205

21. fatty-acid--CoA ligase (octadecynoate) (rxn09447_c0), EC 6.2.1.3
   ATP + CoA + octadecynoate -> PPi + AMP + Octadecynoyl-CoA  (cytosol)

22. acyl-coenzyme A ligase (rxn09449_c0), EC 6.2.1.3
   ATP + CoA + ocdca -> PPi + H+ + AMP + strcoa  (cytosol)
   MetaNetX MNXR99164

23. acyl-coenzyme A ligase (rxn09452_c0), EC 6.2.1.3
   ATP + CoA + ddca -> PPi + H+ + AMP + Lauroyl-CoA  (cytosol)
   MetaNetX MNXR120051

24. fatty-acid--CoA ligase (decanoate), peroxisomal (rxn09453_c0), EC 6.2.1.3
   ATP + CoA + Decanoate -> PPi + H+ + AMP + Decanoyl-CoA  (cytosol)
   MetaNetX MNXR118203

25. fatty-acid--CoA ligase (Iso-C16:1) (rxn10019_c0), EC 6.2.1.3
   ATP + CoA + Fatty acid (Iso-C16:1) <-> PPi + H+ + AMP + Iso-C16:1 CoA  (cytosol)

26. fatty-acid--CoA ligase (anteiso-C17:1) (rxn10020_c0), EC 6.2.1.3
   ATP + CoA + Fatty acid (Anteiso-C17:1) <-> PPi + H+ + AMP + Anteiso-C17:1 CoA  (cytosol)

27. fatty-acid--CoA ligase (Iso-C17:1) (rxn10021_c0), EC 6.2.1.3
   ATP + CoA + Fatty acid (Iso-C17:1) <-> PPi + H+ + AMP + Iso-C17:1 CoA  (cytosol)

28. fatty-acid--CoA ligase (Iso-C14:0) (rxn10404_c0), EC 6.2.1.3
   ATP + CoA + fa1 -> PPi + AMP + Iso-C14:0 CoA  (cytosol)

29. fatty-acid--CoA ligase (anteiso-C15:0) (rxn10405_c0), EC 6.2.1.3
   ATP + CoA + fa4 -> PPi + AMP + Anteiso-C15:0 CoA  (cytosol)

30. fatty-acid--CoA ligase (Iso-C15:0) (rxn10406_c0), EC 6.2.1.3
   ATP + CoA + fa3 -> PPi + AMP + Iso-C15:0 CoA  (cytosol)

31. fatty-acid--CoA ligase (Iso-C16:0) (rxn10407_c0), EC 6.2.1.3
   ATP + CoA + fa6 -> PPi + AMP + Iso-C16:0 CoA  (cytosol)

32. fatty-acid--CoA ligase (Iso-C17:0) (rxn10409_c0), EC 6.2.1.3
   ATP + CoA + fa11 -> PPi + AMP + Iso-C17:0 CoA  (cytosol)

33. acyl coa transferase (c18:1(c9)) (rxn12282_c0), EC 6.2.1.3
   ATP + CoA + Oleate -> PPi + H+ + AMP + cis-octadec-9-enoyl-coa  (cytosol)
   MetaNetX MNXR122919